EMBL GEMs Klebsiella pneumoniae subsp pneumoniae HS11286: Cell Envelope Biosynthesis
Organism: Klebsiella pneumoniae subsp pneumoniae HS11286
132 reactions and 68 genes.
The model file names no subsystems; reactions are grouped by the subsystem or pathway that their identifiers have in BiGG, VMH, KEGG or MetaCyc, so a group may be only a fragment of its pathway.

reaction | equation | compartment | EC | gene rule | PMID
3OAR40: 3-oxoacyl-[acyl-carrier-protein] reductase (n-C4:0) | Acetoacetyl-ACP + H+ + NADPH <=> (3R)-3-Hydroxyacyl-[acyl-carrier protein] + NADP+ | cytosol | 1.1.1.100 | YP_005225644.1 or YP_005225726.1 or YP_005225956.1 or YP_005226270.1 or YP_005226935.1 | -
3HAD40: 3-hydroxyacyl-[acyl-carrier-protein] dehydratase (n-C4:0) | (3R)-3-Hydroxyacyl-[acyl-carrier protein] => But-2-enoyl-[acyl-carrier protein] + H2O | cytosol | 4.2.1.58 | YP_005225227.1 or YP_005226162.1 | -
EAR40x: Enoyl-[acyl-carrier-protein] reductase (NADH) (n-C4:0) | But-2-enoyl-[acyl-carrier protein] + H+ + NADH => Butyryl-ACP (n-C4:0ACP) + NAD+ | cytosol | 2.3.1.- | YP_005226494.1 or YP_005227009.1 | -
3OAS60: 3-oxoacyl-[acyl-carrier-protein] synthase (n-C6:0) | Butyryl-ACP (n-C4:0ACP) + H+ + Malonyl-[acyl-carrier protein] => 3-Oxohexanoyl-[acyl-carrier protein] + Acyl carrier protein + CO2 | cytosol | 2.3.1.86 | YP_005226272.1 or YP_005227028.1 or YP_005228082.1 | -
3OAR60: 3-oxoacyl-[acyl-carrier-protein] reductase (n-C6:0) | 3-Oxohexanoyl-[acyl-carrier protein] + H+ + NADPH <=> (R)-3-Hydroxyhexanoyl-[acyl-carrier protein] + NADP+ | cytosol | 2.3.1.86 | YP_005225644.1 or YP_005225726.1 or YP_005225956.1 or YP_005226270.1 or YP_005226935.1 | -
3HAD60: 3-hydroxyacyl-[acyl-carrier-protein] dehydratase (n-C6:0) | (R)-3-Hydroxyhexanoyl-[acyl-carrier protein] => H2O + Trans-Hex-2-enoyl-[acyl-carrier protein] | cytosol | 4.2.1.59 | YP_005225227.1 or YP_005226162.1 | -
EAR60x: Enoyl-[acyl-carrier-protein] reductase (NADH) (n-C6:0) | H+ + NADH + Trans-Hex-2-enoyl-[acyl-carrier protein] => Hexanoyl-ACP (n-C6:0ACP) + NAD+ | cytosol | 2.3.1.- | YP_005226494.1 or YP_005227009.1 | -
3OAS80: 3-oxoacyl-[acyl-carrier-protein] synthase (n-C8:0) | H+ + Hexanoyl-ACP (n-C6:0ACP) + Malonyl-[acyl-carrier protein] => 3-Oxooctanoyl-[acyl-carrier protein] + Acyl carrier protein + CO2 | cytosol | 2.3.1.86 | YP_005226272.1 or YP_005227028.1 or YP_005228082.1 | -
3OAR80: 3-oxoacyl-[acyl-carrier-protein] reductase (n-C8:0) | 3-Oxooctanoyl-[acyl-carrier protein] + H+ + NADPH <=> (R)-3-Hydroxyoctanoyl-[acyl-carrier protein] + NADP+ | cytosol | 2.3.1.86 | YP_005225644.1 or YP_005225726.1 or YP_005225956.1 or YP_005226270.1 or YP_005226935.1 | -
3HAD80: 3-hydroxyacyl-[acyl-carrier-protein] dehydratase (n-C8:0) | (R)-3-Hydroxyoctanoyl-[acyl-carrier protein] => H2O + Trans-Oct-2-enoyl-[acyl-carrier protein] | cytosol | 4.2.1.59 | YP_005225227.1 or YP_005226162.1 | -
EAR80x: Enoyl-[acyl-carrier-protein] reductase (NADH) (n-C8:0) | H+ + NADH + Trans-Oct-2-enoyl-[acyl-carrier protein] => NAD+ + Octanoyl-ACP (n-C8:0ACP) | cytosol | 2.3.1.- | YP_005226494.1 or YP_005227009.1 | -
3OAS100: 3-oxoacyl-[acyl-carrier-protein] synthase (n-C10:0) | H+ + Malonyl-[acyl-carrier protein] + Octanoyl-ACP (n-C8:0ACP) => 3-Oxodecanoyl-[acyl-carrier protein] + Acyl carrier protein + CO2 | cytosol | 2.3.1.86 | YP_005226272.1 or YP_005227028.1 or YP_005228082.1 | -
3OAR100: 3-oxoacyl-[acyl-carrier-protein] reductase (n-C10:0) | 3-Oxodecanoyl-[acyl-carrier protein] + H+ + NADPH <=> (R)-3-Hydroxydecanoyl-[acyl-carrier protein] + NADP+ | cytosol | 2.3.1.86 | YP_005225644.1 or YP_005225726.1 or YP_005225956.1 or YP_005226270.1 or YP_005226935.1 | -
3HAD100: 3-hydroxyacyl-[acyl-carrier-protein] dehydratase (n-C10:0) | (R)-3-Hydroxydecanoyl-[acyl-carrier protein] => H2O + Trans-Dec-2-enoyl-[acyl-carrier protein] | cytosol | 4.2.1.59 | YP_005225227.1 or YP_005226162.1 | -
EAR100x: Enoyl-[acyl-carrier-protein] reductase (NADH) (n-C10:0) | H+ + NADH + Trans-Dec-2-enoyl-[acyl-carrier protein] => Decanoyl-ACP (n-C10:0ACP) + NAD+ | cytosol | 2.3.1.- | YP_005226494.1 or YP_005227009.1 | -
3OAS120: 3-oxoacyl-[acyl-carrier-protein] synthase (n-C12:0) | Decanoyl-ACP (n-C10:0ACP) + H+ + Malonyl-[acyl-carrier protein] => 3-Oxododecanoyl-[acyl-carrier protein] + Acyl carrier protein + CO2 | cytosol | 2.3.1.86 | YP_005226272.1 or YP_005227028.1 or YP_005228082.1 | -
3OAR120: 3-oxoacyl-[acyl-carrier-protein] reductase (n-C12:0) | 3-Oxododecanoyl-[acyl-carrier protein] + H+ + NADPH <=> (R)-3-Hydroxydodecanoyl-[acyl-carrier protein] + NADP+ | cytosol | 2.3.1.86 | YP_005225644.1 or YP_005225726.1 or YP_005225956.1 or YP_005226270.1 or YP_005226935.1 | -
3HAD120: 3-hydroxyacyl-[acyl-carrier-protein] dehydratase (n-C12:0) | (R)-3-Hydroxydodecanoyl-[acyl-carrier protein] => H2O + Trans-Dodec-2-enoyl-[acyl-carrier protein] | cytosol | 4.2.1.59 | YP_005225227.1 or YP_005226162.1 | -
EAR120x: Enoyl-[acyl-carrier-protein] reductase (NADH) (n-C12:0) | H+ + NADH + Trans-Dodec-2-enoyl-[acyl-carrier protein] => Dodecanoyl-ACP (n-C12:0ACP) + NAD+ | cytosol | 2.3.1.- | YP_005226494.1 or YP_005227009.1 | -
3OAS140: 3-oxoacyl-[acyl-carrier-protein] synthase (n-C14:0) | Dodecanoyl-ACP (n-C12:0ACP) + H+ + Malonyl-[acyl-carrier protein] => 3-Oxotetradecanoyl-[acyl-carrier protein] + Acyl carrier protein + CO2 | cytosol | 2.3.1.86 | YP_005226272.1 or YP_005227028.1 or YP_005228082.1 | -
3OAR140: 3-oxoacyl-[acyl-carrier-protein] reductase (n-C14:0) | 3-Oxotetradecanoyl-[acyl-carrier protein] + H+ + NADPH <=> (R)-3-Hydroxytetradecanoyl-[acyl-carrier protein] + NADP+ | cytosol | 2.3.1.86 | YP_005225644.1 or YP_005225726.1 or YP_005225956.1 or YP_005226270.1 or YP_005226935.1 | -
3HAD140: 3-hydroxyacyl-[acyl-carrier-protein] dehydratase (n-C14:0) | (R)-3-Hydroxytetradecanoyl-[acyl-carrier protein] => H2O + Trans-Tetradec-2-enoyl-[acyl-carrier protein] | cytosol | 4.2.1.59 | YP_005225227.1 or YP_005226162.1 | -
EAR140x: Enoyl-[acyl-carrier-protein] reductase (NADH) (n-C14:0) | H+ + NADH + Trans-Tetradec-2-enoyl-[acyl-carrier protein] => Myristoyl-ACP (n-C14:0ACP) + NAD+ | cytosol | 2.3.1.- | YP_005226494.1 or YP_005227009.1 | -
3OAS160: 3-oxoacyl-[acyl-carrier-protein] synthase (n-C16:0) | H+ + Malonyl-[acyl-carrier protein] + Myristoyl-ACP (n-C14:0ACP) => 3-Oxohexadecanoyl-[acyl-carrier protein] + Acyl carrier protein + CO2 | cytosol | 2.3.1.86 | YP_005226272.1 or YP_005227028.1 or YP_005228082.1 | -
3OAR160: 3-oxoacyl-[acyl-carrier-protein] reductase (n-C16:0) | 3-Oxohexadecanoyl-[acyl-carrier protein] + H+ + NADPH <=> R-3-hydroxypalmitoyl-[acyl-carrier protein] + NADP+ | cytosol | 2.3.1.86 | YP_005225644.1 or YP_005225726.1 or YP_005225956.1 or YP_005226270.1 or YP_005226935.1 | -
3HAD160: 3-hydroxyacyl-[acyl-carrier-protein] dehydratase (n-C16:0) | R-3-hydroxypalmitoyl-[acyl-carrier protein] => H2O + Trans-Hexadec-2-enoyl-[acyl-carrier protein] | cytosol | 4.2.1.59 | YP_005225227.1 or YP_005226162.1 | -
EAR160x: Enoyl-[acyl-carrier-protein] reductase (NADH) (n-C16:0) | H+ + NADH + Trans-Hexadec-2-enoyl-[acyl-carrier protein] => NAD+ + Palmitoyl-ACP (n-C16:0ACP) | cytosol | 1.3.1.9 | YP_005226494.1 or YP_005227009.1 | -
3OAS180: 3-oxoacyl-[acyl-carrier-protein] synthase (n-C18:0) | H+ + Malonyl-[acyl-carrier protein] + Palmitoyl-ACP (n-C16:0ACP) => 3-Oxooctadecanoyl-[acyl-carrier protein] + Acyl carrier protein + CO2 | cytosol | 2.3.1.41 | YP_005226272.1 or YP_005227028.1 or YP_005228082.1 | -
3OAR180: 3-oxoacyl-[acyl-carrier-protein] reductase (n-C18:0) | 3-Oxooctadecanoyl-[acyl-carrier protein] + H+ + NADPH <=> (R)-3-Hydroxyoctadecanoyl-[acyl-carrier protein] + NADP+ | cytosol | 1.1.1.100 | YP_005225644.1 or YP_005225726.1 or YP_005225956.1 or YP_005226270.1 or YP_005226935.1 | -
3HAD180: 3-hydroxyacyl-[acyl-carrier-protein] dehydratase (n-C18:0) | (R)-3-Hydroxyoctadecanoyl-[acyl-carrier protein] => H2O + Trans-octadec-2-enoyl-[acyl-carrier protein] | cytosol | 4.2.1.61 | YP_005225227.1 or YP_005226162.1 | -
EAR180x: Enoyl-[acyl-carrier-protein] reductase (NADH) (n-C18:0) | H+ + NADH + Trans-octadec-2-enoyl-[acyl-carrier protein] => NAD+ + Octadecanoyl-ACP (n-C18:0ACP) | cytosol | 1.3.1.9 | YP_005226494.1 or YP_005227009.1 | -
EAR180y: Enoyl-[acyl-carrier-protein] reductase (NADPH) (n-C18:0) | H+ + NADPH + Trans-octadec-2-enoyl-[acyl-carrier protein] => NADP+ + Octadecanoyl-ACP (n-C18:0ACP) | cytosol | 1.3.1.10 | YP_005226494.1 | -
AACPS1: Acyl-[acyl-carrier-protein] synthetase (n-C14:0) | Acyl carrier protein + ATP + Tetradecanoate (n-C14:0) => AMP + Myristoyl-ACP (n-C14:0ACP) + Diphosphate | cytosol | 6.2.1.20 | YP_005226271.1 and YP_005228609.1 | -
FA140ACPHi: Fatty-acyl-ACP hydrolase | H2O + Myristoyl-ACP (n-C14:0ACP) => Acyl carrier protein + H+ + Tetradecanoate (n-C14:0) | cytosol | 3.1.2.14 | YP_005225394.1 | -
AACPS2: Acyl-[acyl-carrier-protein] synthetase  (n-C14:1) | Acyl carrier protein + ATP + Tetradecenoate (n-C14:1) => AMP + Diphosphate + Cis-tetradec-7-enoyl-[acyl-carrier protein] (n-C14:1) | cytosol | 6.2.1.20 | YP_005226271.1 and YP_005228609.1 | -
3OAS161: 3-oxoacyl-[acyl-carrier-protein] synthase (n-C16:1) | H+ + Malonyl-[acyl-carrier protein] + Cis-tetradec-7-enoyl-[acyl-carrier protein] (n-C14:1) => 3-oxo-cis-palm-9-eoyl-[acyl-carrier protein] + Acyl carrier protein + CO2 | cytosol | 2.3.1.41 | YP_005227028.1 or YP_005228082.1 | -
3OAR161: 3-oxoacyl-[acyl-carrier-protein] reductase (n-C16:1) | 3-oxo-cis-palm-9-eoyl-[acyl-carrier protein] + H+ + NADPH => (R)-3-hydroxy-cis-palm-9-eoyl-[acyl-carrier protein] + NADP+ | cytosol | 1.1.1.100 | YP_005225644.1 or YP_005225726.1 or YP_005225956.1 or YP_005226270.1 or YP_005226935.1 | -
3HAD161: 3-hydroxyacyl-[acyl-carrier-protein] dehydratase (n-C16:1) | (R)-3-hydroxy-cis-palm-9-eoyl-[acyl-carrier protein] => H2O + Trans-3-cis-9-palmitoleoyl-[acyl-carrier protein] | cytosol | 4.2.1.61 | YP_005225227.1 or YP_005226162.1 | -
EAR161x: Enoyl-[acyl-carrier-protein] reductase (NADH) (n-C16:1) | H+ + NADH + Trans-3-cis-9-palmitoleoyl-[acyl-carrier protein] => Cis-hexadec-9-enoyl-[acyl-carrier protein] (n-C16:1) + NAD+ | cytosol | 1.3.1.9 | YP_005226494.1 or YP_005227009.1 | -
3OAS181: 3-oxoacyl-[acyl-carrier-protein] synthase (n-C18:1) | H+ + Cis-hexadec-9-enoyl-[acyl-carrier protein] (n-C16:1) + Malonyl-[acyl-carrier protein] => 3-oxo-cis-vacc-11-enoyl-[acyl-carrier protein] + Acyl carrier protein + CO2 | cytosol | 2.3.1.179 | YP_005226272.1 or YP_005227028.1 | -
3OAR181: 3-oxoacyl-[acyl-carrier-protein] reductase (n-C18:1) | 3-oxo-cis-vacc-11-enoyl-[acyl-carrier protein] + H+ + NADPH => (R)-3-hydroxy-cis-vacc-11-enoyl-[acyl-carrier protein] + NADP+ | cytosol | 1.1.1.100 | YP_005225644.1 or YP_005225726.1 or YP_005225956.1 or YP_005226270.1 or YP_005226935.1 | -
3HAD181: 3-hydroxyacyl-[acyl-carrier-protein] dehydratase (n-C18:1) | (R)-3-hydroxy-cis-vacc-11-enoyl-[acyl-carrier protein] => H2O + Trans-3-cis-11-vacceoyl-[acyl-carrier protein] | cytosol | 4.2.1.61 | YP_005225227.1 or YP_005226162.1 | -
EAR181x: Enoyl-[acyl-carrier-protein] reductase (NADH) (n-C18:1) | H+ + NADH + Trans-3-cis-11-vacceoyl-[acyl-carrier protein] => NAD+ + Cis-octadec-11-enoyl-[acyl-carrier protein] (n-C18:1) | cytosol | 1.3.1.9 | YP_005226494.1 or YP_005227009.1 | -
EAR181y: Enoyl-[acyl-carrier-protein] reductase (NADPH) (n-C18:1) | H+ + NADPH + Trans-3-cis-11-vacceoyl-[acyl-carrier protein] => NADP+ + Cis-octadec-11-enoyl-[acyl-carrier protein] (n-C18:1) | cytosol | 1.3.1.10 | YP_005226494.1 | -
AACPS3: Acyl-[acyl-carrier-protein] synthetase  (n-C16:0) | Acyl carrier protein + ATP + Hexadecanoate (n-C16:0) => AMP + Palmitoyl-ACP (n-C16:0ACP) + Diphosphate | cytosol | 6.2.1.20 | YP_005226271.1 and YP_005228609.1 | -
FA160ACPHi: Fatty-acyl-ACP hydrolase | H2O + Palmitoyl-ACP (n-C16:0ACP) => Acyl carrier protein + H+ + Hexadecanoate (n-C16:0) | cytosol | 3.1.2.14 | YP_005225394.1 | -
AACPS4: Acyl-[acyl-carrier-protein] synthetase  (n-C16:1) | Acyl carrier protein + ATP + Hexadecenoate (n-C16:1) => AMP + Cis-hexadec-9-enoyl-[acyl-carrier protein] (n-C16:1) + Diphosphate | cytosol | - | YP_005226271.1 and YP_005228609.1 | -
FA161ACPHi: Fatty-acyl-ACP hydrolase | H2O + Cis-hexadec-9-enoyl-[acyl-carrier protein] (n-C16:1) => Acyl carrier protein + H+ + Hexadecenoate (n-C16:1) | cytosol | 3.1.2.14 | YP_005225394.1 | -
AACPS5: Acyl-[acyl-carrier-protein] synthetase  (n-C18:1) | Acyl carrier protein + ATP + Octadecenoate (n-C18:1) => AMP + Cis-octadec-11-enoyl-[acyl-carrier protein] (n-C18:1) + Diphosphate | cytosol | - | YP_005226271.1 and YP_005228609.1 | -
AACPS6: Acyl-[acyl-carrier-protein] synthetase  (n-C18:0) | Acyl carrier protein + ATP + Octadecanoate (n-C18:0) => AMP + Octadecanoyl-ACP (n-C18:0ACP) + Diphosphate | cytosol | 6.2.1.20 | YP_005226271.1 and YP_005228609.1 | -
AACPS7: Acyl-[acyl-carrier-protein] synthetase  (n-C12:0) | Acyl carrier protein + ATP + Dodecanoate (n-C12:0) => AMP + Dodecanoyl-ACP (n-C12:0ACP) + Diphosphate | cytosol | 6.2.1. | YP_005226271.1 and YP_005228609.1 | -
FA120ACPHi: Fatty-acyl-ACP hydrolase | Dodecanoyl-ACP (n-C12:0ACP) + H2O => Acyl carrier protein + Dodecanoate (n-C12:0) + H+ | cytosol | 3.1.2.21 | YP_005225394.1 | -
AACPS8: Acyl-[acyl-carrier-protein] synthetase  (n-C10:0) | Acyl carrier protein + ATP + Decanoate (n-C10:0) => AMP + Decanoyl-ACP (n-C10:0ACP) + Diphosphate | cytosol | 6.2.1.20 | YP_005226271.1 and YP_005228609.1 | -
FA100ACPHi: Fatty-acyl-ACP hydrolase | Decanoyl-ACP (n-C10:0ACP) + H2O => Acyl carrier protein + Decanoate (n-C10:0) + H+ | cytosol | 3.1.2.21 | YP_005225394.1 | -
AACPS9: Acyl-[acyl-carrier-protein] synthetase  (n-C8:0) | Acyl carrier protein + ATP + Octanoate (n-C8:0) => AMP + Octanoyl-ACP (n-C8:0ACP) + Diphosphate | cytosol | 6.2.1. | YP_005226271.1 and YP_005228609.1 | -
FA80ACPHi: Fatty-acyl-ACP hydrolase | H2O + Octanoyl-ACP (n-C8:0ACP) => Acyl carrier protein + H+ + Octanoate (n-C8:0) | cytosol | 3.1.2.21 | YP_005225394.1 | -
EAR161y: Enoyl-[acyl-carrier-protein] reductase (NADPH) (n-C16:1) | H+ + NADPH + Trans-3-cis-9-palmitoleoyl-[acyl-carrier protein] => Cis-hexadec-9-enoyl-[acyl-carrier protein] (n-C16:1) + NADP+ | cytosol | 1.3.1.10 | YP_005226494.1 | -
FA141ACPHi: Fatty-acyl-ACP hydrolase | H2O + Cis-tetradec-7-enoyl-[acyl-carrier protein] (n-C14:1) => Acyl carrier protein + H+ + Tetradecenoate (n-C14:1) | cytosol | 3.1.2.14 | YP_005225394.1 | -
EAR160y: Enoyl-[acyl-carrier-protein] reductase (NADPH) (n-C16:0) | H+ + NADPH + Trans-Hexadec-2-enoyl-[acyl-carrier protein] => NADP+ + Palmitoyl-ACP (n-C16:0ACP) | cytosol | 1.3.1.10 | YP_005226494.1 | -
EAR140y: Enoyl-[acyl-carrier-protein] reductase (NADPH) (n-C14:0) | H+ + NADPH + Trans-Tetradec-2-enoyl-[acyl-carrier protein] => Myristoyl-ACP (n-C14:0ACP) + NADP+ | cytosol | 2.3.1.86 | YP_005226494.1 | -
EAR120y: Enoyl-[acyl-carrier-protein] reductase (NADPH) (n-C12:0) | H+ + NADPH + Trans-Dodec-2-enoyl-[acyl-carrier protein] => Dodecanoyl-ACP (n-C12:0ACP) + NADP+ | cytosol | 2.3.1.86 | YP_005226494.1 | -
EAR100y: Enoyl-[acyl-carrier-protein] reductase (NADPH) (n-C10:0) | H+ + NADPH + Trans-Dec-2-enoyl-[acyl-carrier protein] => Decanoyl-ACP (n-C10:0ACP) + NADP+ | cytosol | 2.3.1.86 | YP_005226494.1 | -
T2DECAI: Trans-2-decenoyl-ACP isomerase | Trans-Dec-2-enoyl-[acyl-carrier protein] <=> Cis-dec-3-enoyl-[acyl-carrier protein] (n-C10:1) | cytosol | - | YP_005226162.1 | -
3OAS121: 3-oxoacyl-[acyl-carrier-protein] synthase (n-C12:1) | Cis-dec-3-enoyl-[acyl-carrier protein] (n-C10:1) + H+ + Malonyl-[acyl-carrier protein] => 3-oxo-cis-dodec-5-enoyl-[acyl-carrier protein] + Acyl carrier protein + CO2 | cytosol | 2.3.1.41 | YP_005227028.1 or YP_005228082.1 | -
3OAR121: 3-oxoacyl-[acyl-carrier-protein] reductase (n-C12:1) | 3-oxo-cis-dodec-5-enoyl-[acyl-carrier protein] + H+ + NADPH => (R)-3-hydroxy-cis-dodec-5-enoyl-[acyl-carrier protein] + NADP+ | cytosol | 1.1.1.100 | YP_005225644.1 or YP_005225726.1 or YP_005225956.1 or YP_005226270.1 or YP_005226935.1 | -
3HAD121: 3-hydroxyacyl-[acyl-carrier-protein] dehydratase (n-C12:1) | (R)-3-hydroxy-cis-dodec-5-enoyl-[acyl-carrier protein] => H2O + Trans-3-cis-5-dodecenoyl-[acyl-carrier protein] | cytosol | 4.2.1.61 | YP_005225227.1 or YP_005226162.1 | -
EAR121x: Enoyl-[acyl-carrier-protein] reductase (NADH) (n-C12:1) | H+ + NADH + Trans-3-cis-5-dodecenoyl-[acyl-carrier protein] => Cis-dodec-5-enoyl-[acyl-carrier protein] (n-C12:1) + NAD+ | cytosol | 1.3.1.9 | YP_005226494.1 or YP_005227009.1 | -
3OAS141: 3-oxoacyl-[acyl-carrier-protein] synthase (n-C14:1) | Cis-dodec-5-enoyl-[acyl-carrier protein] (n-C12:1) + H+ + Malonyl-[acyl-carrier protein] => 3-oxo-cis-myristol-7-eoyl-[acyl-carrier protein] + Acyl carrier protein + CO2 | cytosol | 2.3.1.41 | YP_005227028.1 or YP_005228082.1 | -
3OAR141: 3-oxoacyl-[acyl-carrier-protein] reductase (n-C14:1) | 3-oxo-cis-myristol-7-eoyl-[acyl-carrier protein] + H+ + NADPH => (R)-3-hydroxy-cis-myristol-7-eoyl-[acyl-carrier protein] + NADP+ | cytosol | 1.1.1.100 | YP_005225644.1 or YP_005225726.1 or YP_005225956.1 or YP_005226270.1 or YP_005226935.1 | -
3HAD141: 3-hydroxyacyl-[acyl-carrier-protein] dehydratase (n-C14:1) | (R)-3-hydroxy-cis-myristol-7-eoyl-[acyl-carrier protein] => H2O + Trans-3-cis-7-myristoleoyl-[acyl-carrier protein] | cytosol | 4.2.1.61 | YP_005225227.1 or YP_005226162.1 | -
EAR141x: Enoyl-[acyl-carrier-protein] reductase (NADH) (n-C14:1) | H+ + NADH + Trans-3-cis-7-myristoleoyl-[acyl-carrier protein] => NAD+ + Cis-tetradec-7-enoyl-[acyl-carrier protein] (n-C14:1) | cytosol | 1.3.1.9 | YP_005226494.1 or YP_005227009.1 | -
EAR141y: Enoyl-[acyl-carrier-protein] reductase (NADPH) (n-C14:1) | H+ + NADPH + Trans-3-cis-7-myristoleoyl-[acyl-carrier protein] => NADP+ + Cis-tetradec-7-enoyl-[acyl-carrier protein] (n-C14:1) | cytosol | 1.3.1.10 | YP_005226494.1 | -
EAR121y: Enoyl-[acyl-carrier-protein] reductase (NADPH) (n-C12:1) | H+ + NADPH + Trans-3-cis-5-dodecenoyl-[acyl-carrier protein] => Cis-dodec-5-enoyl-[acyl-carrier protein] (n-C12:1) + NADP+ | cytosol | 1.3.1.10 | YP_005226494.1 | -
EAR80y: Enoyl-[acyl-carrier-protein] reductase (NADPH) (n-C8:0) | H+ + NADPH + Trans-Oct-2-enoyl-[acyl-carrier protein] => NADP+ + Octanoyl-ACP (n-C8:0ACP) | cytosol | 2.3.1.86 | YP_005226494.1 | -
EAR60y: Enoyl-[acyl-carrier-protein] reductase (NADPH) (n-C6:0) | H+ + NADPH + Trans-Hex-2-enoyl-[acyl-carrier protein] => Hexanoyl-ACP (n-C6:0ACP) + NADP+ | cytosol | 2.3.1.86 | YP_005226494.1 | -
EAR40y: Enoyl-[acyl-carrier-protein] reductase (NADPH) (n-C4:0) | But-2-enoyl-[acyl-carrier protein] + H+ + NADPH => Butyryl-ACP (n-C4:0ACP) + NADP+ | cytosol | 2.3.1.86 | YP_005226494.1 | -
ALAALAr: D-alanine-D-alanine ligase (reversible) | 2 D-Alanine + ATP <=> ADP + D-Alanyl-D-alanine + H+ + Phosphate | cytosol | 6.3.2.4 | YP_005225113.1 or YP_005225361.1 | -
UGMDDS: UDP-N-acetylmuramoyl-L-alanyl-D-glutamyl-meso-2,6-diaminopimeloyl-D-alanyl-D-alanine synthetase | D-Alanyl-D-alanine + ATP + UDP-N-acetylmuramoyl-L-alanyl-D-gamma-glutamyl-meso-2,6-diaminopimelate => ADP + H+ + Phosphate + UDP-N-acetylmuramoyl-L-alanyl-D-glutamyl-meso-2,6-diaminopimeloyl-D-alanyl-D-alanine | cytosol | 6.3.2.10 | YP_005225106.1 | -
PAPPT3: Phospho-N-acetylmuramoyl-pentapeptide-transferase (meso-2,6-diaminopimelate) | Undecaprenyl phosphate + UDP-N-acetylmuramoyl-L-alanyl-D-glutamyl-meso-2,6-diaminopimeloyl-D-alanyl-D-alanine => Undecaprenyl-diphospho-N-acetylmuramoyl-L-alanyl-D-glutamyl-meso-2,6-diaminopimeloyl-D-alanyl-D-alanine + UMP | cytosol | 2.7.8.13 | YP_005225107.1 | -
UAGPT3: UDP-N-acetylglucosamine-N-acetylmuramyl-(pentapeptide)pyrophosphoryl-undecaprenol N-acetylglucosamine transferase | UDP-N-acetyl-D-glucosamine + Undecaprenyl-diphospho-N-acetylmuramoyl-L-alanyl-D-glutamyl-meso-2,6-diaminopimeloyl-D-alanyl-D-alanine => H+ + Undecaprenyl-diphospho-N-acetylmuramoyl-(N-acetylglucosamine)-L-ala-D-glu-meso-2,6-diaminopimeloyl-D-ala-D-ala + UDP | cytosol | 2.4.1.227 | YP_005225110.1 | -
ETHAAL: Ethanolamine ammonia-lyase | Ethanolamine => Acetaldehyde + Ammonium | cytosol | 4.3.1.7 | (YP_005225343.1 and YP_005228154.1) or (YP_005225343.1 and YP_005228157.1) or (YP_005228153.1 and YP_005228154.1) | -
FACOAL100t2pp: Fatty-acid-CoA ligase (decanoate transport via vectoral Co-A coupling) | ATP [cytosol] + CoA [cytosol] + Decanoate (n-C10:0) [periplasm] + H+ [periplasm] => AMP [cytosol] + Decanoyl-CoA (n-C10:0CoA) [cytosol] + H+ [cytosol] + Diphosphate [cytosol] | several | - | YP_005226304.1 or YP_005227635.1 | -
FACOAE100: Fatty-acid-CoA thioesterase (decanoate) | Decanoyl-CoA (n-C10:0CoA) + H2O => CoA + Decanoate (n-C10:0) + H+ | cytosol | 3.1.2.2 | YP_005225457.1 | -
FACOAL120t2pp: Fatty-acid-CoA ligase (dodecanoate transport via vectoral Co-A coupling) | ATP [cytosol] + CoA [cytosol] + Dodecanoate (n-C12:0) [periplasm] + H+ [periplasm] => AMP [cytosol] + Dodecanoyl-CoA (n-C12:0CoA) [cytosol] + H+ [cytosol] + Diphosphate [cytosol] | several | - | YP_005226304.1 or YP_005227635.1 | -
FACOAE120: Fatty-acid-CoA thioesterase (dodecanoate) | Dodecanoyl-CoA (n-C12:0CoA) + H2O => CoA + Dodecanoate (n-C12:0) + H+ | cytosol | 3.1.2.2 | YP_005225457.1 | -
FACOAL140t2pp: Fatty-acid-CoA ligase (tetradecanoate transport via vectoral Co-A coupling) | ATP [cytosol] + CoA [cytosol] + H+ [periplasm] + Tetradecanoate (n-C14:0) [periplasm] => AMP [cytosol] + H+ [cytosol] + Diphosphate [cytosol] + Tetradecanoyl-CoA (n-C14:0CoA) [cytosol] | several | - | YP_005226304.1 or YP_005227635.1 | -
FACOAE140: Fatty-acid-CoA thioesterase (tetradecanoate) | H2O + Tetradecanoyl-CoA (n-C14:0CoA) => CoA + H+ + Tetradecanoate (n-C14:0) | cytosol | 3.1.2.2 | YP_005225457.1 or YP_005226443.1 | -
FACOAL141t2pp: Fatty-acid-CoA ligase (tetradecenoate transport via vectoral Co-A coupling) | ATP [cytosol] + CoA [cytosol] + H+ [periplasm] + Tetradecenoate (n-C14:1) [periplasm] => AMP [cytosol] + H+ [cytosol] + Diphosphate [cytosol] + Tetradecenoyl-CoA (n-C14:1CoA) [cytosol] | several | - | YP_005226304.1 or YP_005227635.1 | -
FACOAE141: Fatty-acid-CoA thioesterase (tetradecenoate) | H2O + Tetradecenoyl-CoA (n-C14:1CoA) => CoA + H+ + Tetradecenoate (n-C14:1) | cytosol | - | YP_005225457.1 | -
FACOAL160t2pp: Fatty-acid-CoA ligase (hexadecanoate transport via vectoral Co-A coupling) | ATP [cytosol] + CoA [cytosol] + H+ [periplasm] + Hexadecanoate (n-C16:0) [periplasm] => AMP [cytosol] + H+ [cytosol] + Palmitoyl-CoA (n-C16:0CoA) [cytosol] + Diphosphate [cytosol] | several | - | YP_005226304.1 or YP_005227635.1 | -
FACOAE160: Fatty-acid-CoA thioesterase (hexadecanoate) | H2O + Palmitoyl-CoA (n-C16:0CoA) => CoA + H+ + Hexadecanoate (n-C16:0) | cytosol | 3.1.2.22 | YP_005225457.1 or YP_005226443.1 | -
FACOAL161t2pp: Fatty-acid-CoA ligase (hexadecenoate transport via vectoral Co-A coupling) | ATP [cytosol] + CoA [cytosol] + H+ [periplasm] + Hexadecenoate (n-C16:1) [periplasm] => AMP [cytosol] + H+ [cytosol] + Hexadecenoyl-CoA (n-C16:1CoA) [cytosol] + Diphosphate [cytosol] | several | - | YP_005226304.1 or YP_005227635.1 | -
FACOAE161: Fatty-acid-CoA thioesterase (hexadecenoate) | H2O + Hexadecenoyl-CoA (n-C16:1CoA) => CoA + H+ + Hexadecenoate (n-C16:1) | cytosol | - | YP_005225457.1 or YP_005226443.1 | -
FACOAL180t2pp: Fatty-acid-CoA ligase (octadecanoate transport via vectoral Co-A coupling) | ATP [cytosol] + CoA [cytosol] + H+ [periplasm] + Octadecanoate (n-C18:0) [periplasm] => AMP [cytosol] + H+ [cytosol] + Diphosphate [cytosol] + Stearoyl-CoA (n-C18:0CoA) [cytosol] | several | - | YP_005226304.1 or YP_005227635.1 | -
FACOAE180: Fatty-acid-CoA thioesterase (octadecanoate) | H2O + Stearoyl-CoA (n-C18:0CoA) => CoA + H+ + Octadecanoate (n-C18:0) | cytosol | 3.1.2.2 | YP_005225457.1 | -
FACOAL181t2pp: Fatty-acid-CoA ligase (octadecenoate transport via vectoral Co-A coupling) | ATP [cytosol] + CoA [cytosol] + H+ [periplasm] + Octadecenoate (n-C18:1) [periplasm] => AMP [cytosol] + H+ [cytosol] + Octadecenoyl-CoA (n-C18:1CoA) [cytosol] + Diphosphate [cytosol] | several | - | YP_005226304.1 or YP_005227635.1 | -
FACOAE181: Fatty-acid-CoA thioesterase (octadecenoate) | H2O + Octadecenoyl-CoA (n-C18:1CoA) => CoA + H+ + Octadecenoate (n-C18:1) | cytosol | - | YP_005225457.1 | -
FACOAL60t2pp: Fatty-acid-CoA ligase (hexanoate transport via vectoral Co-A coupling) | ATP [cytosol] + CoA [cytosol] + H+ [periplasm] + Hexanoate (n-C6:0) [periplasm] => AMP [cytosol] + H+ [cytosol] + Hexanoyl-CoA (n-C6:0CoA) [cytosol] + Diphosphate [cytosol] | several | - | YP_005226304.1 or YP_005227635.1 | -
FACOAE60: Fatty-acid-CoA thioesterase (hexanoate) | H2O + Hexanoyl-CoA (n-C6:0CoA) => CoA + H+ + Hexanoate (n-C6:0) | cytosol | - | YP_005225457.1 | -
FACOAL80t2pp: Fatty-acid-CoA ligase (octanoate transport via vectoral Co-A coupling) | ATP [cytosol] + CoA [cytosol] + H+ [periplasm] + Octanoate (n-C8:0) [periplasm] => AMP [cytosol] + H+ [cytosol] + Octanoyl-CoA (n-C8:0CoA) [cytosol] + Diphosphate [cytosol] | several | - | YP_005226304.1 or YP_005227635.1 | -
FACOAE80: Fatty-acid-CoA thioesterase (octanoate) | H2O + Octanoyl-CoA (n-C8:0CoA) => CoA + H+ + Octanoate (n-C8:0) | cytosol | - | YP_005225457.1 | -
G1PACT: Glucosamine-1-phosphate N-acetyltransferase | Acetyl-CoA + D-Glucosamine 1-phosphate => N-Acetyl-D-glucosamine 1-phosphate + CoA + H+ | cytosol | 2.3.1.157 | YP_005229602.1 | -
UAGDP: UDP-N-acetylglucosamine diphosphorylase | N-Acetyl-D-glucosamine 1-phosphate + H+ + UTP => Diphosphate + UDP-N-acetyl-D-glucosamine | cytosol | 2.7.7.23 | YP_005229602.1 | -
ACGAMT: UDP-N-acetylglucosamine:undecaprenylphosphate N-acetylglucosamine -1-phosphate transferase | UDP-N-acetyl-D-glucosamine + Undecaprenyl phosphate => UMP + Undecaprenyl diphospho N-acetyl-glucosamine | cytosol | - | YP_005224431.1 | -
ACMAMUT: UDP-N-acetyl-D-mannosaminuronic acid transferase | UDP-N-acetyl-D-mannosaminouronate + Undecaprenyl diphospho N-acetyl-glucosamine => H+ + UDP + Undecaprenyl-diphospho-N-acetylglucosamine-N-acetylmannosaminuronate | cytosol | 2.4.1.180 | YP_005224442.1 | -
AADDGT: DTDP-N-4-acetamido-4,6-dideoxy-D-galactose transferase | DTDP-4-acetamido-4,6-dideoxy-D-galactose + Undecaprenyl-diphospho-N-acetylglucosamine-N-acetylmannosaminuronate => DTDP + H+ + Undecaprenyl-diphospho N-acetylglucosamine-N-acetylmannosaminuronate-N-acetamido-4,6-dideoxy-D-galactose | cytosol | 2.4.1.325 | YP_005224440.1 or YP_005224441.1 | -
UAG2E: UDP-N-acetylglucosamine 2-epimerase | UDP-N-acetyl-D-glucosamine <=> UDP-N-acetyl-D-mannosamine | cytosol | 5.1.3.14 | YP_005224433.1 | -
UACMAMO: UDP-N-acetyl-D-mannosamine oxidoreductase | H2O + 2 NAD+ + UDP-N-acetyl-D-mannosamine => 3 H+ + 2 NADH + UDP-N-acetyl-D-mannosaminouronate | cytosol | 1.1.1.336 | YP_005224434.1 | -
UAGCVT: UDP-N-acetylglucosamine 1-carboxyvinyltransferase | Phosphoenolpyruvate + UDP-N-acetyl-D-glucosamine => Phosphate + UDP-N-acetyl-3-O-(1-carboxyvinyl)-D-glucosamine | cytosol | 2.5.1.7 | YP_005229038.1 | -
UAPGR: UDP-N-acetylenolpyruvoylglucosamine reductase | H+ + NADPH + UDP-N-acetyl-3-O-(1-carboxyvinyl)-D-glucosamine => NADP+ + UDP-N-acetylmuramate | cytosol | 1.3.1.98 | YP_005224491.1 | -
UAMAS: UDP-N-acetylmuramoyl-L-alanine synthetase | L-Alanine + ATP + UDP-N-acetylmuramate => ADP + H+ + Phosphate + UDP-N-acetylmuramoyl-L-alanine | cytosol | 6.3.2.8 | YP_005225112.1 | -
UAMAGS: UDP-N-acetylmuramoyl-L-alanyl-D-glutamate synthetase | ATP + D-Glutamate + UDP-N-acetylmuramoyl-L-alanine => ADP + H+ + Phosphate + UDP-N-acetylmuramoyl-L-alanyl-D-glutamate | cytosol | 6.3.2.9 | YP_005225108.1 | -
UAAGDS: UDP-N-acetylmuramoyl-L-alanyl-D-glutamyl-meso-2,6-diaminopimelate synthetase | Meso-2,6-Diaminoheptanedioate + ATP + UDP-N-acetylmuramoyl-L-alanyl-D-glutamate => ADP + H+ + Phosphate + UDP-N-acetylmuramoyl-L-alanyl-D-gamma-glutamyl-meso-2,6-diaminopimelate | cytosol | 6.3.2.13 | YP_005225105.1 | -
G1PTT: Glucose-1-phosphate thymidylyltransferase | DTTP + D-Glucose 1-phosphate + H+ => DTDPglucose + Diphosphate | cytosol | 2.7.7.24 | YP_005224436.1 or YP_005227850.1 or YP_005227857.1 | -
TDPGDH: DTDPglucose 4,6-dehydratase | DTDPglucose => DTDP-4-dehydro-6-deoxy-D-glucose + H2O | cytosol | 4.2.1.46 | YP_005224435.1 or YP_005227858.1 or YP_005228061.1 | -
TDPAGTA: DTDP-4-amino-4,6-dideoxy-D-glucose transaminase | DTDP-4-dehydro-6-deoxy-D-glucose + L-Glutamate => 2-Oxoglutarate + DTDP-4-amino-4,6-dideoxy-D-galactose | cytosol | 2.6.1.59 | YP_005224438.1 | -
TDPADGAT: DTDP-4-amino-4,6-dideoxy-D-glucose acetyltransferase | Acetyl-CoA + DTDP-4-amino-4,6-dideoxy-D-galactose => CoA + DTDP-4-acetamido-4,6-dideoxy-D-galactose + H+ | cytosol | 2.3.1.210 | YP_005224437.1 | -
TDPDRE: DTDP-4-dehydrorhamnose 3,5-epimerase | DTDP-4-dehydro-6-deoxy-D-glucose => DTDP-4-dehydro-6-deoxy-L-mannose | cytosol | 5.1.3.13 | YP_005227855.1 | -
TDPDRR: DTDP-4-dehydrorhamnose reductase | DTDP-4-dehydro-6-deoxy-L-mannose + H+ + NADPH => DTDP-L-rhamnose + NADP+ | cytosol | 1.1.1.133 | YP_005227856.1 | -
GALUi: UTP-glucose-1-phosphate uridylyltransferase (irreversible) | D-Glucose 1-phosphate + H+ + UTP => Diphosphate + UDPglucose | cytosol | 2.7.7.9 | YP_005227499.1 or YP_005227874.1 | -
UDPGD: UDPglucose 6-dehydrogenase | H2O + 2 NAD+ + UDPglucose => 3 H+ + 2 NADH + UDP-D-glucuronate | cytosol | 1.1.1.22 | YP_005227854.1 | -
GF6PTA: Glutamine-fructose-6-phosphate transaminase | D-Fructose 6-phosphate + L-Glutamine => D-Glucosamine 6-phosphate + L-Glutamate | cytosol | 2.6.1.16 | YP_005224960.1 or YP_005225679.1 or YP_005225680.1 or YP_005229601.1 | -
PGAMT: Phosphoglucosamine mutase | D-Glucosamine 1-phosphate <=> D-Glucosamine 6-phosphate | cytosol | 5.4.2.10 | YP_005229025.1 | -
GLUR: Glutamate racemase | D-Glutamate <=> L-Glutamate | cytosol | 5.1.1.3 | YP_005224409.1 | -
MI1PP: Myo-inositol 1-phosphatase | H2O + 1D-myo-Inositol 1-phosphate => Myo-Inositol + Phosphate | cytosol | 3.1.3.25 | YP_005225767.1 or YP_005228236.1 | -
PLIPA2: Phosphlipase A (phosphatidylethanolamine) | H2O + 0.02 Phosphatidylethanolamine (ecoli) => H+ + 0.36 Hexadecanoate (n-C16:0) + 0.07 Hexadecenoate (n-C16:1) + 0.5 Octadecenoate (n-C18:1) + 0.02 Tetradecanoate (n-C14:0) + 0.05 Tetradecenoate (n-C14:1) + 0.02 Acyl-glycerophosphoethanolamine (E.coli) | cytosol | - | - | -
LPLIPA2: Lysophospholipase L (acyl-glycerophosphoethanolamine) | H2O + 0.02 Acyl-glycerophosphoethanolamine (E.coli) => Sn-Glycero-3-phosphoethanolamine + H+ + 0.36 Hexadecanoate (n-C16:0) + 0.07 Hexadecenoate (n-C16:1) + 0.5 Octadecenoate (n-C18:1) + 0.02 Tetradecanoate (n-C14:0) + 0.05 Tetradecenoate (n-C14:1) | cytosol | - | - | -
UDCPDP: Undecaprenyl-diphosphatase | H2O + Undecaprenyl diphosphate => H+ + Phosphate + Undecaprenyl phosphate | cytosol | - | YP_005226008.1 or YP_005226481.1 or YP_005228890.1 | -
UPLA4NT: Undecaprenyl phosphate 4-amino-4-deoxy L-arabinose synthase | Undecaprenyl phosphate + Uridine 5''-diphospho-{beta}-4-deoxy-4-amino-L-arabinose => Undecaprenyl phosphate-4-amino-4-deoxy-L-arabinose + UDP | cytosol | - | YP_005224662.1 or YP_005225349.1 | -
UDCPDPpp: Undecaprenyl-diphosphatase (periplasm) | H2O + Undecaprenyl diphosphate => H+ + Phosphate + Undecaprenyl phosphate | periplasm | - | YP_005226008.1 or YP_005226481.1 or YP_005228890.1 | -
GDPMNP: GDP-mannose phyrophosphatase | GDP-D-mannose + H2O => GMP + 2 H+ + D-Mannose 1-phosphate | cytosol | 3.6.1.21 | YP_005227987.1 or YP_005228172.1 | -
MAN1PT2: Mannose-1-phosphate guanylyltransferase (GDP) | GDP + H+ + D-Mannose 1-phosphate => GDP-D-mannose + Phosphate | cytosol | 2.7.7.22 | - | -

Genes: YP_005225227.1, YP_005226162.1, YP_005225644.1, YP_005225726.1, YP_005225956.1, YP_005226270.1, YP_005226935.1, YP_005226272.1, YP_005227028.1, YP_005228082.1, YP_005226271.1, YP_005228609.1, YP_005224440.1, YP_005224441.1, YP_005224431.1, YP_005224442.1, YP_005225113.1, YP_005225361.1, YP_005226494.1, YP_005227009.1, YP_005225343.1, YP_005228154.1, YP_005228157.1, YP_005228153.1, YP_005225394.1, YP_005225457.1, YP_005226443.1, YP_005226304.1, YP_005227635.1, YP_005229602.1, YP_005224436.1, YP_005227850.1, YP_005227857.1, YP_005227499.1, YP_005227874.1, YP_005227987.1, YP_005228172.1, YP_005224960.1, YP_005225679.1, YP_005225680.1, YP_005229601.1, YP_005224409.1, YP_005225767.1, YP_005228236.1, YP_005225107.1, YP_005229025.1, YP_005224437.1, YP_005224438.1, YP_005227855.1, YP_005227856.1, YP_005224435.1, YP_005227858.1, YP_005228061.1, YP_005225105.1, YP_005224434.1, YP_005224433.1, YP_005229038.1, YP_005225110.1, YP_005225108.1, YP_005225112.1, YP_005224491.1, YP_005226008.1, YP_005226481.1, YP_005228890.1, YP_005227854.1, YP_005225106.1, YP_005224662.1, YP_005225349.1